One subsystem of Path2Models BMID000000140299, a genome-scale metabolic model of Legionella pneumophila (strain Corby): 1 reaction and 2 genes.
The model assigns no subsystems; reactions are grouped by the KEGG pathway of their KEGG reaction, so a group may be only a fragment of its pathway. Arrows are two-way because the pipeline did not curate directions.

reaction | equation | compartment | EC | gene rule | PMID
Penicillin hydrolase | H2O + penicillin <=> penicilloic acid | intracellular | 3.5.2.6 | LPC_1045 or LPC_2062 | -

Subsystem: Penicillin and cephalosporin biosynthesis